ecKmarx (ecModels, model): Methane metabolism
Organism: an organism that the file does not name
21 reactions and 10 genes.

1. methanol:hydrogen-peroxide oxidoreductase (arm)
   hydrogen peroxide + methanol => pmet_r_0163  (cytoplasm)
   Genes: CTA1 or CTT1

2. methanol:hydrogen-peroxide oxidoreductase (No1)
   3.268e-10 prot_W0TDG7 + pmet_r_0163 => formaldehyde + 2 H2O  (cytoplasm)
   Genes: CTA1

3. methanol:hydrogen-peroxide oxidoreductase (No2)
   3.268e-10 prot_W0TDD2 + pmet_r_0163 => formaldehyde + 2 H2O  (cytoplasm)
   Genes: CTT1

4. D-Fructose-1,6-bisphosphate 1-phosphohydrolase, EC 3.1.3.11
   D-fructose 1,6-bisphosphate + H2O => D-fructose 6-phosphate + 4 H+ + phosphate  (cytoplasm)
   Genes: FBP1

5. D-fructose-1,6-bisphosphate D-glyceraldehyde-3-phosphate-lyase (glycerone-phosphate-forming), EC 4.1.2.13
   D-glyceraldehyde 3-phosphate + dihydroxyacetone phosphate + 4 H+ => D-fructose 1,6-bisphosphate  (cytoplasm)
   Genes: FBA1

6. D-fructose-1,6-bisphosphate D-glyceraldehyde-3-phosphate-lyase (glycerone-phosphate-forming) (reversible), EC 4.1.2.13
   D-fructose 1,6-bisphosphate => D-glyceraldehyde 3-phosphate + dihydroxyacetone phosphate + 4 H+  (cytoplasm)
   Genes: FBA1

7. H+[c]+NADPH[c]+oxygen[c]+trimethylamine[c]<=>H2O[c]+NADP(+)[c]+trimethylamine N-oxide[c], EC 1.14.13.8
   H+ + NADPH + oxygen + trimethylamine => H2O + NADP(+) + trimethylamine N-oxide  (cytoplasm)
   Genes: FMO1 or YUC8 or fmo1 or fmo1

8. H+[c]+NADPH[c]+oxygen[c]+trimethylamine[c]<=>H2O[c]+NADP(+)[c]+trimethylamine N-oxide[c] (reversible), EC 1.14.13.8
   H2O + NADP(+) + trimethylamine N-oxide => H+ + NADPH + oxygen + trimethylamine  (cytoplasm)
   Genes: FMO1 or YUC8 or fmo1 or fmo1

9. S-Formylglutathione hydrolase (No1)
   H2O + S-formylglutathione + 9.7466e-06 prot_W0TD40 => formate + glutathione + H+  (cytoplasm)
   Genes: KLMA_50082

10. S-(hydroxymethyl)glutathione dehydrogenase (arm)
   NAD + S-(hydroxymethyl)glutathione => pmet_r_0167  (cytoplasm)
   Genes: SFA1 or adh

11. S-(hydroxymethyl)glutathione dehydrogenase (No1)
   1.2346e-05 prot_W0TFU0 + pmet_r_0167 => NADH + S-formylglutathione  (cytoplasm)
   Genes: SFA1

12. S-(hydroxymethyl)glutathione dehydrogenase (reversible) (arm)
   NADH + S-formylglutathione => pmet_r_0167_REV  (cytoplasm)
   Genes: SFA1 or adh

13. S-(hydroxymethyl)glutathione dehydrogenase (reversible) (No1)
   8.0515e-06 prot_W0TFU0 + pmet_r_0167_REV => NAD + S-(hydroxymethyl)glutathione  (cytoplasm)
   Genes: SFA1

14. S-(hydroxymethyl)glutathione dehydrogenase (reversible) (No2)
   8.0515e-06 prot_W0TC93 + pmet_r_0167_REV => NAD + S-(hydroxymethyl)glutathione  (cytoplasm)
   Genes: adh

15. S-(hydroxymethyl)glutathione dehydrogenase (No2)
   1.2346e-05 prot_W0TC93 + pmet_r_0167 => NADH + S-formylglutathione  (cytoplasm)
   Genes: adh

16. S-(hydroxymethyl)glutathione dehydrogenase (arm)
   NAD + S-(hydroxymethyl)glutathione => pmet_r_0168  (mitochondrion)
   Genes: SFA1 or adh

17. S-(hydroxymethyl)glutathione dehydrogenase (No1)
   1.2346e-05 prot_W0TFU0 [cytoplasm] + pmet_r_0168 [mitochondrion] => NADH [mitochondrion] + S-formylglutathione [mitochondrion]
   Genes: SFA1

18. S-(hydroxymethyl)glutathione dehydrogenase (reversible) (arm)
   NADH + S-formylglutathione => pmet_r_0168_REV  (mitochondrion)
   Genes: SFA1 or adh

19. S-(hydroxymethyl)glutathione dehydrogenase (reversible) (No1)
   8.0515e-06 prot_W0TFU0 [cytoplasm] + pmet_r_0168_REV [mitochondrion] => NAD [mitochondrion] + S-(hydroxymethyl)glutathione [mitochondrion]
   Genes: SFA1

20. S-(hydroxymethyl)glutathione dehydrogenase (reversible) (No2)
   8.0515e-06 prot_W0TC93 [cytoplasm] + pmet_r_0168_REV [mitochondrion] => NAD [mitochondrion] + S-(hydroxymethyl)glutathione [mitochondrion]
   Genes: adh

21. S-(hydroxymethyl)glutathione dehydrogenase (No2)
   1.2346e-05 prot_W0TC93 [cytoplasm] + pmet_r_0168 [mitochondrion] => NADH [mitochondrion] + S-formylglutathione [mitochondrion]
   Genes: adh

Genes: FBP1, FBA1, FMO1, YUC8, fmo1, KLMA_50082, CTA1, CTT1, SFA1, adh